Pyruvate metabolism in Enterococcus faecium LCT EF128
Subsystem of AGORA2 Enterococcus faecium LCT EF128, a genome-scale metabolic model of Enterococcus faecium LCT EF128, version 2.01. It holds 23 reactions and 40 genes.

- Acetate + ATP <-> Acetyl phosphate + ADP in the cytosol. acetate kinase (EC 2.7.2.1), encoded by Y7G_RS0111075 or E6A31_RS11830.
- Acetyl-CoA + phosphate <-> Acetyl phosphate + CoA in the cytosol. phosphotransacetylase (EC 2.3.1.8), encoded by WP_002291445.1 or Y7G_RS0103170.
- (R)-Acetoin <-> (S)-Acetoin in the cytosol. (R)-Acetoin racemase, encoded by WP_002287380.1 or Y7G_RS0111610.
- D-Glyceraldehyde + H+ + NADH <-> Glycerol + NAD+ in the cytosol. alcohol dehydrogenase (glycerol) (EC 1.1.1.1), encoded by WP_002287572.1 or E6A31_RS13330 or E6A31_RS00955 or Y7G_RS0110235 or Y7G_RS0101210.
- glycerone + Phosphoenolpyruvate -> Dihydroxyacetone phosphate + Pyruvate in the cytosol. Dihydroxyacetone phosphotransferase (EC 2.7.1.121), encoded by Y7G_RS0101910 or Y7G_RS0101910 or Y7G_RS0101920 or Y7G_RS0101915.
- Dihydroxyacetone phosphate -> methylglyoxal + phosphate in the cytosol. Methylglyoxal Synthase (EC 4.2.3.3), encoded by mgsA or Y7G_RS0110100.
- Reduced glutathione + methylglyoxal -> (R)-S-lactoylglutathionate(1-) in the cytosol. Lactoylglutathione Lyase (EC 4.4.1.5), encoded by E6A31_RS07350 or WP_002327753.1 or Y7G_RS0103580.
- H2O + (R)-S-lactoylglutathionate(1-) -> Reduced glutathione + H+ + D-lactate in the cytosol. Hydroxyacylglutathione Hydrolase (EC 3.1.2.6), encoded by Y7G_RS0107340.
- 2 Ferricytochrome c + D-lactate -> 2 Ferrocytochrome C + 2 H+ + Pyruvate in the cytosol. D-Lactate dehydrogenase irreversible (EC 1.1.2.4, 1.1.2.5), encoded by Y7G_RS0107700.
- 2-Oxobutanoate + H+ + Pyruvate -> (S)-2-Aceto-2-hydroxybutanoate + CO2 in the cytosol. 2-aceto-2-hydroxybutanoate synthase (EC 2.2.1.6), encoded by WP_002293952.1.
- D-lactate + NAD+ <-> H+ + NADH + Pyruvate in the cytosol. D-Lactate Dehydrogenase (EC 1.1.1.28), encoded by Y7G_RS0107700 or Y7G_RS0107700.
- CoA + Pyruvate -> Acetyl-CoA + Formate in the cytosol. pyruvate formate lyase (EC 2.3.1.54), encoded by Y7G_RS0107855 or Y7G_RS0107850.
- Acetaldehyde + CoA + NAD+ <-> Acetyl-CoA + H+ + NADH in the cytosol. acetaldehyde dehydrogenase (acetylating) (EC 1.2.1.10), encoded by Y7G_RS0101210.
- Acetyl-CoA + Carboxybiotin-carboxyl-carrier protein -> Holocarboxylase (biotin covalent bound to Lys residue of apoC) + Malonyl-CoA in the cytosol. Acetyl-CoA:carbon-dioxide ligase (ADP-forming) (EC 6.4.1.2), encoded by Y7G_RS0108700 and Y7G_RS0108695.
- Acetyl-CoA + CO2 + Reduced ferredoxin <-> CoA + Oxidized ferredoxin + H+ + Pyruvate in the cytosol. Pyruvate-flavodoxin oxidoreductase (EC 1.2.7.-) (EC 1.2.7.1), encoded by Y7G_RS0105200.
- H+ + O2 + phosphate + Pyruvate -> Acetyl phosphate + CO2 + Hydrogen peroxide in the cytosol. pyruvate oxidase (EC 1.2.3.3), encoded by Y7G_RS0100285 or spxB.
- D-lactate + Ubiquinone-8 -> Pyruvate + Ubiquinol-8 in the cytosol. D-lactate dehydrogenase (EC 1.1.2.4), encoded by Y7G_RS0107700.
- L-lactate -> Acetaldehyde + Formate in the cytosol. S lactate acetaldehyde lyase formate forming, encoded by Y7G_RS0100400.
- glycolaldehyde + H+ + NADH <-> 1,2-Ethanediol + NAD+ in the cytosol. Lactaldehyde reductase (glycolaldehyde), encoded by Y7G_RS0101270 or WP_002294171.1.
- 2 Ferricytochrome c + L-lactate -> 2 Ferrocytochrome C + 2 H+ + Pyruvate in the cytosol. L-Lactate dehydrogenase, irreversible, encoded by Y7G_RS0106705 or E6A31_RS06465 or E6A31_RS12500 or Y7G_RS0111565.
- L-lactate + Ubiquinone-8 -> Pyruvate + Ubiquinol-8 in the cytosol. L-Lactate dehydrogenase (ubiquinone) (EC 1.1.2.3), encoded by E6A31_RS12500 or Y7G_RS0111565 or Y7G_RS0106705 or E6A31_RS06465.
- L-lactate + Menaquinone 8 -> Menaquinol 8 + Pyruvate in the cytosol. L-Lactate dehydrogenase (menaquinone) (EC 1.1.2.3), encoded by E6A31_RS12500 or Y7G_RS0111565 or Y7G_RS0106705 or E6A31_RS06465.
- Acetate + Diphosphate -> Acetyl phosphate + phosphate in the cytosol. Pyrophosphate:acetate phosphotransferase, encoded by arcC or Y7G_RS0109855 or WP_002295307.1 or Y7G_RS0104915.